# DNA replication - Pectobacterium parmentieri WPP163
KEGG pathway pwa03030
Organism: Pectobacterium parmentieri WPP163 (Prokaryotes > Bacteria > Enterobacteria > Pectobacterium)
Genes are placed on KEGG's reference pathway by orthology. The organism may not use every step.
Class: Genetic Information Processing > Replication and repair

A complex network of interacting proteins and enzymes is required for DNA replication. Generally, DNA replication follows a multistep enzymatic pathway. At the DNA replication fork, a DNA helicase (DnaB or MCM complex) precedes the DNA synthetic machinery and unwinds the duplex parental DNA in cooperation with the SSB or RPA. On the leading strand, replication occurs continuously in a 5 to 3 direction, whereas on the lagging strand, DNA replication occurs discontinuously by synthesis and joining of short Okazaki fragments. In prokaryotes, the leading strand replication apparatus consists of a DNA polymerase (pol III core), a sliding clamp (beta), and a clamp loader (gamma delta complex). The DNA primase (DnaG) is needed to form RNA primers. Normally, during replication of the lagging-strand DNA template, an RNA primer is removed either by an RNase H or by the 5 to 3 exonuclease activity of DNA pol I, and the DNA ligase joins the Okazaki fragments. In eukaryotes, three DNA polymerases (alpha, delta, and epsilon) have been identified. DNA primase forms a permanent complex with DNA polymerase alpha. PCNA and RFC function as a clamp and a clamp loader. FEN 1 and RNase H1 remove the RNA from the Okazaki fragments and DNA ligase I joins the DNA.

## Genes
- Pecwa_2121: DNA polymerase II beta subunit [K02345; EC 2.7.7.7]
- Pecwa_1144: DNA polymerase III, epsilon subunit [K02342; EC 2.7.7.7]
- Pecwa_3345: DNA polymerase III, alpha subunit [K02337; EC 2.7.7.7]
- Pecwa_3235: DNA polymerase III, subunits gamma and tau [K02343; EC 2.7.7.7]
- Pecwa_2801: DNA polymerase III, delta prime subunit [K02341; EC 2.7.7.7]
- Pecwa_3146: DNA polymerase III, delta subunit [K02340; EC 2.7.7.7]
- Pecwa_0829: DNA polymerase III psi subunit [K02344; EC 2.7.7.7]
- Pecwa_0443: DNA-directed DNA polymerase [K02339; EC 2.7.7.7]
- Pecwa_0002: DNA polymerase III, beta subunit [K02338; EC 2.7.7.7]
- Pecwa_0607: replicative DNA helicase [K02314; EC 5.6.2.3]
- Pecwa_3636: replicative DNA helicase [K02314; EC 5.6.2.3]
- Pecwa_0784: DNA primase [K02316; EC 2.7.7.101]
- Pecwa_0620: single-strand binding protein [K03111]
- Pecwa_1659: single-strand binding protein/Primosomal replication protein n [K03111]
- Pecwa_3662: single-strand binding protein [K03111]
- Pecwa_1143: Ribonuclease H [K03469; EC 3.1.26.4]
- Pecwa_3346: Ribonuclease H [K03470; EC 3.1.26.4]
- Pecwa_4517: DNA polymerase I [K02335; EC 2.7.7.7]
- Pecwa_3562: DNA ligase, NAD-dependent [K01972; EC 6.5.1.2]
- Pecwa_4491: DNA ligase (NAD(+)) [K01972; EC 6.5.1.2]
